Fatty acid biosynthesis - Bacillus sp. S3
KEGG pathway baca00061
Organism: Bacillus sp. S3 (Prokaryotes > Bacteria > Bacilli > Bacillus)
Derived from the reference map by orthology, which does not show that the pathway is active here.
Class: Metabolism > Lipid metabolism

Fatty acid biosynthesis, elongation (module M00083, complete in this genome):
1. Acetyl-[acyl-carrier protein] + Malonyl-[acyl-carrier protein] => Acetoacetyl-[acp]. Acetyl-[acyl-carrier protein] + Malonyl-[acyl-carrier protein] <=> Acetoacetyl-[acp] + CO2 + Acyl-carrier protein (R04355, EC 2.3.1.179). Catalysed by 3-oxoacyl-[acyl-carrier-protein] synthase II: fabF (FAY30_03835), fabF (FAY30_07570).
2. Acetoacetyl-[acp] <=> (3R)-3-Hydroxybutanoyl-[acyl-carrier protein]. (3R)-3-Hydroxybutanoyl-[acyl-carrier protein] + NADP+ <=> Acetoacetyl-[acp] + NADPH + H+ (R04533, EC 1.1.1.100). Catalysed by 3-oxoacyl-[acyl-carrier protein] reductase: FAY30_03370, fabG (FAY30_09010), FAY30_09375, fabG (FAY30_10665), FAY30_11705, FAY30_11835, fabG (FAY30_13980), FAY30_15175, fabG (FAY30_19185), FAY30_22885, FAY30_23590, FAY30_23895, FAY30_23900, FAY30_26750.
3. (3R)-3-Hydroxybutanoyl-[acyl-carrier protein] <=> But-2-enoyl-[acyl-carrier protein]. (3R)-3-Hydroxybutanoyl-[acyl-carrier protein] <=> But-2-enoyl-[acyl-carrier protein] + H2O (R04428, EC 4.2.1.59). Catalysed by 3-hydroxyacyl-[acyl-carrier-protein] dehydratase: fabZ (FAY30_24635).
4. But-2-enoyl-[acyl-carrier protein] <=> Butyryl-[acp]. Butyryl-[acp] + NAD+ <=> But-2-enoyl-[acyl-carrier protein] + NADH + H+ (R04429, EC 1.3.1.9). Catalysed by enoyl-[acyl-carrier protein] reductase I: fabI (FAY30_07720). Alternatively: Butyryl-[acp] + NADP+ <=> But-2-enoyl-[acyl-carrier protein] + NADPH + H+ (R04430, EC 1.3.1.10, 1.3.1.104). Catalysed by enoyl-[acyl-carrier protein] reductase I: fabI; enoyl-[acyl-carrier protein] reductase III: fabL (FAY30_06395).
5. Butyryl-[acp] + Malonyl-[acyl-carrier protein] => 3-Oxohexanoyl-[acp]. Butyryl-[acp] + Malonyl-[acyl-carrier protein] <=> 3-Oxohexanoyl-[acp] + CO2 + Acyl-carrier protein (R04952, EC 2.3.1.179). Catalysed by 3-oxoacyl-[acyl-carrier-protein] synthase II: fabF.
6. 3-Oxohexanoyl-[acp] <=> (3R)-3-Hydroxyhexanoyl-[acyl-carrier protein]. (3R)-3-Hydroxyhexanoyl-[acyl-carrier protein] + NADP+ <=> 3-Oxohexanoyl-[acp] + NADPH + H+ (R04953, EC 1.1.1.100). Catalysed by 3-oxoacyl-[acyl-carrier protein] reductase: FAY30_03370, fabG, FAY30_09375, FAY30_11705, FAY30_11835, FAY30_15175, FAY30_22885, FAY30_23590, FAY30_23895, FAY30_23900, FAY30_26750.
7. (3R)-3-Hydroxyhexanoyl-[acyl-carrier protein] <=> trans-Hex-2-enoyl-[acp]. (3R)-3-Hydroxyhexanoyl-[acyl-carrier protein] <=> trans-Hex-2-enoyl-[acp] + H2O (R04954, EC 4.2.1.59). Catalysed by 3-hydroxyacyl-[acyl-carrier-protein] dehydratase: fabZ.
8. trans-Hex-2-enoyl-[acp] <=> Hexanoyl-[acp]. Hexanoyl-[acp] + NAD+ <=> trans-Hex-2-enoyl-[acp] + NADH + H+ (R04955, EC 1.3.1.9). Catalysed by enoyl-[acyl-carrier protein] reductase I: fabI. Alternatively: Hexanoyl-[acp] + NADP+ <=> trans-Hex-2-enoyl-[acp] + NADPH + H+ (R04956, EC 1.3.1.10, 1.3.1.104). Catalysed by enoyl-[acyl-carrier protein] reductase I: fabI; enoyl-[acyl-carrier protein] reductase III: fabL.
9. Hexanoyl-[acp] + Malonyl-[acyl-carrier protein] => 3-Oxooctanoyl-[acp]. Hexanoyl-[acp] + Malonyl-[acyl-carrier protein] <=> 3-Oxooctanoyl-[acp] + CO2 + Acyl-carrier protein (R04957, EC 2.3.1.179). Catalysed by 3-oxoacyl-[acyl-carrier-protein] synthase II: fabF.
10. 3-Oxooctanoyl-[acp] <=> (3R)-3-Hydroxyoctanoyl-[acyl-carrier protein]. (3R)-3-Hydroxyoctanoyl-[acyl-carrier protein] + NADP+ <=> 3-Oxooctanoyl-[acp] + NADPH + H+ (R04536, EC 1.1.1.100). Catalysed by 3-oxoacyl-[acyl-carrier protein] reductase: FAY30_03370, fabG, FAY30_09375, FAY30_11705, FAY30_11835, FAY30_15175, FAY30_22885, FAY30_23590, FAY30_23895, FAY30_23900, FAY30_26750.
11. (3R)-3-Hydroxyoctanoyl-[acyl-carrier protein] <=> trans-Oct-2-enoyl-[acp]. (3R)-3-Hydroxyoctanoyl-[acyl-carrier protein] <=> trans-Oct-2-enoyl-[acp] + H2O (R04537, EC 4.2.1.59). Catalysed by 3-hydroxyacyl-[acyl-carrier-protein] dehydratase: fabZ.
12. trans-Oct-2-enoyl-[acp] <=> Octanoyl-[acp]. Octanoyl-[acp] + NAD+ <=> trans-Oct-2-enoyl-[acp] + NADH + H+ (R04958, EC 1.3.1.9). Catalysed by enoyl-[acyl-carrier protein] reductase I: fabI. Alternatively: Octanoyl-[acp] + NADP+ <=> trans-Oct-2-enoyl-[acp] + NADPH + H+ (R04959, EC 1.3.1.10, 1.3.1.104). Catalysed by enoyl-[acyl-carrier protein] reductase I: fabI; enoyl-[acyl-carrier protein] reductase III: fabL.
13. Octanoyl-[acp] + Malonyl-[acyl-carrier protein] => 3-Oxodecanoyl-[acp]. Octanoyl-[acp] + Malonyl-[acyl-carrier protein] <=> 3-Oxodecanoyl-[acp] + CO2 + Acyl-carrier protein (R04960, EC 2.3.1.179). Catalysed by 3-oxoacyl-[acyl-carrier-protein] synthase II: fabF.
14. 3-Oxodecanoyl-[acp] <=> (3R)-3-Hydroxydecanoyl-[acyl-carrier protein]. (3R)-3-Hydroxydecanoyl-[acyl-carrier protein] + NADP+ <=> 3-Oxodecanoyl-[acp] + NADPH (R04534, EC 1.1.1.100). Catalysed by 3-oxoacyl-[acyl-carrier protein] reductase: FAY30_03370, fabG, FAY30_09375, FAY30_11705, FAY30_11835, FAY30_15175, FAY30_22885, FAY30_23590, FAY30_23895, FAY30_23900, FAY30_26750.
15. (3R)-3-Hydroxydecanoyl-[acyl-carrier protein] <=> trans-Dec-2-enoyl-[acp]. (3R)-3-Hydroxydecanoyl-[acyl-carrier protein] <=> trans-Dec-2-enoyl-[acp] + H2O (R04535, EC 4.2.1.59). Catalysed by 3-hydroxyacyl-[acyl-carrier-protein] dehydratase: fabZ.
16. trans-Dec-2-enoyl-[acp] <=> Decanoyl-[acp]. Decanoyl-[acp] + NAD+ <=> trans-Dec-2-enoyl-[acp] + NADH + H+ (R04961, EC 1.3.1.9). Catalysed by enoyl-[acyl-carrier protein] reductase I: fabI. Alternatively: Decanoyl-[acp] + NADP+ <=> trans-Dec-2-enoyl-[acp] + NADPH + H+ (R04962, EC 1.3.1.10, 1.3.1.104). Catalysed by enoyl-[acyl-carrier protein] reductase I: fabI; enoyl-[acyl-carrier protein] reductase III: fabL.
17. Decanoyl-[acp] + Malonyl-[acyl-carrier protein] => 3-Oxododecanoyl-[acp]. Decanoyl-[acp] + Malonyl-[acyl-carrier protein] <=> 3-Oxododecanoyl-[acp] + CO2 + Acyl-carrier protein (R04963, EC 2.3.1.179). Catalysed by 3-oxoacyl-[acyl-carrier-protein] synthase II: fabF.
18. 3-Oxododecanoyl-[acp] <=> (3R)-3-Hydroxydodecanoyl-[acyl-carrier protein]. (3R)-3-Hydroxydodecanoyl-[acyl-carrier protein] + NADP+ <=> 3-Oxododecanoyl-[acp] + NADPH + H+ (R04964, EC 1.1.1.100). Catalysed by 3-oxoacyl-[acyl-carrier protein] reductase: FAY30_03370, fabG, FAY30_09375, FAY30_11705, FAY30_11835, FAY30_15175, FAY30_22885, FAY30_23590, FAY30_23895, FAY30_23900, FAY30_26750.
19. (3R)-3-Hydroxydodecanoyl-[acyl-carrier protein] <=> trans-Dodec-2-enoyl-[acp]. (3R)-3-Hydroxydodecanoyl-[acyl-carrier protein] <=> trans-Dodec-2-enoyl-[acp] + H2O (R04965, EC 4.2.1.59). Catalysed by 3-hydroxyacyl-[acyl-carrier-protein] dehydratase: fabZ.
20. trans-Dodec-2-enoyl-[acp] <=> Dodecanoyl-[acyl-carrier protein]. Dodecanoyl-[acyl-carrier protein] + NAD+ <=> trans-Dodec-2-enoyl-[acp] + NADH + H+ (R04724, EC 1.3.1.9). Catalysed by enoyl-[acyl-carrier protein] reductase I: fabI. Alternatively: Dodecanoyl-[acyl-carrier protein] + NADP+ <=> trans-Dodec-2-enoyl-[acp] + NADPH + H+ (R04725, EC 1.3.1.10, 1.3.1.104). Catalysed by enoyl-[acyl-carrier protein] reductase I: fabI; enoyl-[acyl-carrier protein] reductase III: fabL.
21. Dodecanoyl-[acyl-carrier protein] + Malonyl-[acyl-carrier protein] => 3-Oxotetradecanoyl-[acp]. Dodecanoyl-[acyl-carrier protein] + Malonyl-[acyl-carrier protein] <=> 3-Oxotetradecanoyl-[acp] + CO2 + Acyl-carrier protein (R04726, EC 2.3.1.179). Catalysed by 3-oxoacyl-[acyl-carrier-protein] synthase II: fabF.
22. 3-Oxotetradecanoyl-[acp] <=> (3R)-3-Hydroxytetradecanoyl-[acyl-carrier protein]. (3R)-3-Hydroxytetradecanoyl-[acyl-carrier protein] + NADP+ <=> 3-Oxotetradecanoyl-[acp] + NADPH + H+ (R04566, EC 1.1.1.100). Catalysed by 3-oxoacyl-[acyl-carrier protein] reductase: FAY30_03370, fabG, FAY30_09375, FAY30_11705, FAY30_11835, FAY30_15175, FAY30_22885, FAY30_23590, FAY30_23895, FAY30_23900, FAY30_26750.
23. (3R)-3-Hydroxytetradecanoyl-[acyl-carrier protein] <=> trans-Tetradec-2-enoyl-[acp]. (3R)-3-Hydroxytetradecanoyl-[acyl-carrier protein] <=> trans-Tetradec-2-enoyl-[acp] + H2O (R04568, EC 4.2.1.59). Catalysed by 3-hydroxyacyl-[acyl-carrier-protein] dehydratase: fabZ.
24. trans-Tetradec-2-enoyl-[acp] <=> Tetradecanoyl-[acp]. Tetradecanoyl-[acp] + NAD+ <=> trans-Tetradec-2-enoyl-[acp] + NADH + H+ (R04966, EC 1.3.1.9). Catalysed by enoyl-[acyl-carrier protein] reductase I: fabI. Alternatively: Tetradecanoyl-[acp] + NADP+ <=> trans-Tetradec-2-enoyl-[acp] + NADPH + H+ (R04967, EC 1.3.1.10, 1.3.1.104). Catalysed by enoyl-[acyl-carrier protein] reductase I: fabI; enoyl-[acyl-carrier protein] reductase III: fabL.
25. Tetradecanoyl-[acp] + Malonyl-[acyl-carrier protein] => 3-Oxohexadecanoyl-[acp]. Tetradecanoyl-[acp] + Malonyl-[acyl-carrier protein] <=> 3-Oxohexadecanoyl-[acp] + CO2 + Acyl-carrier protein (R04968, EC 2.3.1.179). Catalysed by 3-oxoacyl-[acyl-carrier-protein] synthase II: fabF.
26. 3-Oxohexadecanoyl-[acp] <=> (3R)-3-Hydroxypalmitoyl-[acyl-carrier protein]. (3R)-3-Hydroxypalmitoyl-[acyl-carrier protein] + NADP+ <=> 3-Oxohexadecanoyl-[acp] + NADPH + H+ (R04543, EC 1.1.1.100). Catalysed by 3-oxoacyl-[acyl-carrier protein] reductase: FAY30_03370, fabG, FAY30_09375, FAY30_11705, FAY30_11835, FAY30_15175, FAY30_22885, FAY30_23590, FAY30_23895, FAY30_23900, FAY30_26750.
27. (3R)-3-Hydroxypalmitoyl-[acyl-carrier protein] <=> trans-Hexadec-2-enoyl-[acp]. (3R)-3-Hydroxypalmitoyl-[acyl-carrier protein] <=> trans-Hexadec-2-enoyl-[acp] + H2O (R04544, EC 4.2.1.59). Catalysed by 3-hydroxyacyl-[acyl-carrier-protein] dehydratase: fabZ.
28. trans-Hexadec-2-enoyl-[acp] <=> Hexadecanoyl-[acp]. Hexadecanoyl-[acp] + NAD+ <=> trans-Hexadec-2-enoyl-[acp] + NADH + H+ (R04969, EC 1.3.1.9). Catalysed by enoyl-[acyl-carrier protein] reductase I: fabI. Alternatively: Hexadecanoyl-[acp] + NADP+ <=> trans-Hexadec-2-enoyl-[acp] + NADPH + H+ (R04970, EC 1.3.1.10, 1.3.1.104). Catalysed by enoyl-[acyl-carrier protein] reductase I: fabI; enoyl-[acyl-carrier protein] reductase III: fabL.

Fatty acid biosynthesis, initiation (module M00082, complete in this genome):
1. Acetyl-CoA <=> Malonyl-CoA. ATP + Acetyl-CoA + HCO3- <=> ADP + Orthophosphate + Malonyl-CoA (R00742, EC 6.4.1.2). Catalysed by acetyl-CoA carboxylase, biotin carboxylase subunit: FAY30_08645, accC (FAY30_16665); acetyl-CoA carboxylase carboxyl transferase subunit alpha: accA (FAY30_18310); acetyl-CoA carboxylase carboxyl transferase subunit beta: FAY30_18315; acetyl-CoA carboxylase biotin carboxyl carrier protein: FAY30_08650, accB (FAY30_16670).
2. Malonyl-CoA => Malonyl-[acyl-carrier protein]. Malonyl-CoA + Acyl-carrier protein <=> CoA + Malonyl-[acyl-carrier protein] (R01626, EC 2.3.1.39). Catalysed by [acyl-carrier-protein] S-malonyltransferase: fabD (FAY30_09005).
3. From the substrate of step 1: Acetyl-CoA => Acetyl-[acyl-carrier protein]. Reaction R01624. No gene is listed for this step.
4. Acetyl-[acyl-carrier protein] + Malonyl-[acyl-carrier protein] => Acetoacetyl-[acp]. Reaction R04355 (fabF), as in step 1 of module M00083.
  Alternative to steps 3-4: Acetyl-CoA + Malonyl-[acyl-carrier protein] => Acetoacetyl-[acp]. Acetyl-CoA + Malonyl-[acyl-carrier protein] <=> Acetoacetyl-[acp] + CoA + CO2 (R10707, EC 2.3.1.180). Catalysed by 3-oxoacyl-[acyl-carrier-protein] synthase III: FAY30_07565, FAY30_19195.

Further reactions:
  Hexadecanoic acid => Palmitoyl-CoA. ATP + Hexadecanoic acid + CoA <=> AMP + Palmitoyl-CoA + Diphosphate (R01280, EC 6.2.1.3). Catalysed by long-chain-fatty-acid---CoA ligase: FAY30_07255, FAY30_07995, FAY30_18100.
  Acyl-[acyl-carrier protein] + Malonyl-[acyl-carrier protein] => 3-Oxoacyl-[acyl-carrier protein]. Acyl-[acyl-carrier protein] + Malonyl-[acyl-carrier protein] <=> 3-Oxoacyl-[acyl-carrier protein] + CO2 + Acyl-carrier protein (R02768, EC 2.3.1.179). Catalysed by 3-oxoacyl-[acyl-carrier-protein] synthase II: fabF.
  3-Oxoacyl-[acyl-carrier protein] <=> (3R)-3-Hydroxyacyl-[acyl-carrier protein]. (3R)-3-Hydroxyacyl-[acyl-carrier protein] + NADP+ <=> 3-Oxoacyl-[acyl-carrier protein] + NADPH + H+ (R02767, EC 1.1.1.100). Catalysed by 3-oxoacyl-[acyl-carrier protein] reductase: FAY30_03370, fabG, FAY30_09375, FAY30_11705, FAY30_11835, FAY30_15175, FAY30_22885, FAY30_23590, FAY30_23895, FAY30_23900, FAY30_26750.
  (3R)-3-Hydroxyacyl-[acyl-carrier protein] <=> trans-2,3-Dehydroacyl-[acyl-carrier protein]. (3R)-3-Hydroxyacyl-[acyl-carrier protein] <=> trans-2,3-Dehydroacyl-[acyl-carrier protein] + H2O (R10208, EC 4.2.1.59). Catalysed by 3-hydroxyacyl-[acyl-carrier-protein] dehydratase: fabZ.
  trans-2,3-Dehydroacyl-[acyl-carrier protein] <=> Acyl-[acyl-carrier protein]. Acyl-[acyl-carrier protein] + NAD+ <=> trans-2,3-Dehydroacyl-[acyl-carrier protein] + NADH + H+ (R01403, EC 1.3.1.9). Catalysed by enoyl-[acyl-carrier protein] reductase I: fabI.
  trans-2,3-Dehydroacyl-[acyl-carrier protein] <=> Acyl-[acyl-carrier protein]. Acyl-[acyl-carrier protein] + NADP+ <=> trans-2,3-Dehydroacyl-[acyl-carrier protein] + NADPH + H+ (R01404, EC 1.3.1.10, 1.3.1.104). Catalysed by enoyl-[acyl-carrier protein] reductase I: fabI; enoyl-[acyl-carrier protein] reductase III: fabL.
  Hexadecanoyl-[acp] + Malonyl-[acyl-carrier protein] => 3-Oxostearoyl-[acp]. Hexadecanoyl-[acp] + Malonyl-[acyl-carrier protein] <=> 3-Oxostearoyl-[acp] + Acyl-carrier protein + CO2 (R07762, EC 2.3.1.179). Catalysed by 3-oxoacyl-[acyl-carrier-protein] synthase II: fabF.
  3-Oxostearoyl-[acp] <=> (3R)-3-Hydroxyoctadecanoyl-[acyl-carrier protein]. 3-Oxostearoyl-[acp] + NADPH + H+ <=> (3R)-3-Hydroxyoctadecanoyl-[acyl-carrier protein] + NADP+ (R07763, EC 1.1.1.100). Catalysed by 3-oxoacyl-[acyl-carrier protein] reductase: FAY30_03370, fabG, FAY30_09375, FAY30_11705, FAY30_11835, FAY30_15175, FAY30_22885, FAY30_23590, FAY30_23895, FAY30_23900, FAY30_26750.
  (3R)-3-Hydroxyoctadecanoyl-[acyl-carrier protein] <=> (2E)-Octadecenoyl-[acp]. (3R)-3-Hydroxyoctadecanoyl-[acyl-carrier protein] <=> (2E)-Octadecenoyl-[acp] + H2O (R07764, EC 2.3.1.-, 4.2.1.-). Catalysed by 3-hydroxyacyl-[acyl-carrier-protein] dehydratase: fabZ.
  (2E)-Octadecenoyl-[acp] <=> Octadecanoyl-[acyl-carrier protein]. (2E)-Octadecenoyl-[acp] + NADH + H+ <=> Octadecanoyl-[acyl-carrier protein] + NAD+ (R07765, EC 1.3.1.9). Catalysed by enoyl-[acyl-carrier protein] reductase I: fabI.
  Octadecanoyl-[acyl-carrier protein] => Oleoyl-[acyl-carrier protein]. Octadecanoyl-[acyl-carrier protein] + 2 Reduced ferredoxin + Oxygen + 2 H+ <=> Oleoyl-[acyl-carrier protein] + 2 Oxidized ferredoxin + 2 H2O (R03370, EC 1.14.19.2). Catalysed by acyl-[acyl-carrier protein] desaturase: FAY30_03440.
  Hexadecanoyl-[acp] => Hexadecenoyl-[acyl-carrier protein]. Hexadecanoyl-[acp] + 2 Reduced ferredoxin + Oxygen + 2 H+ <=> Hexadecenoyl-[acyl-carrier protein] + 2 Oxidized ferredoxin + 2 H2O (R08161, EC 1.14.19.2). Catalysed by acyl-[acyl-carrier protein] desaturase: FAY30_03440.
  Long-chain fatty acid => Long-chain acyl-CoA. ATP + Long-chain fatty acid + CoA <=> AMP + Diphosphate + Long-chain acyl-CoA (R00390, EC 6.2.1.3). Catalysed by long-chain-fatty-acid---CoA ligase: FAY30_07255, FAY30_07995, FAY30_18100.

Modules complete in this genome:
  beta-Oxidation, acyl-CoA synthesis (M00086)
  Fatty acid biosynthesis, initiation (M00082)
  Fatty acid biosynthesis, elongation (M00083)
